beta-Alanine metabolism - Sulfurospirillum diekertiae JPD-1
KEGG pathway sulj00410
Organism: Sulfurospirillum diekertiae JPD-1 (Prokaryotes > Bacteria > Campylobacterota > Sulfurospirillum)
Derived from the reference map by orthology, which does not show that the pathway is active here.
Class: Metabolism > Metabolism of other amino acids

[Reactions]
- beta-Alanine => Pantothenate. ATP + (R)-Pantoate + beta-Alanine <=> AMP + Diphosphate + Pantothenate (R02473, EC 6.3.2.1). Catalysed by pantoate--beta-alanine ligase: SJPD1_0546.
- L-Aspartate => beta-Alanine. L-Aspartate <=> beta-Alanine + CO2 (R00489, EC 4.1.1.11). Catalysed by aspartate 1-decarboxylase: SJPD1_2409.
- 3-Aminopropanal => beta-Alanine. 3-Aminopropanal + NAD+ + H2O <=> beta-Alanine + NADH + H+ (R00904, EC 1.2.1.3). Catalysed by aldehyde dehydrogenase (NAD+): SJPD1_0185.
- 4-Aminobutyraldehyde => 4-Aminobutanoate. 4-Aminobutyraldehyde + NAD+ + H2O <=> 4-Aminobutanoate + NADH + H+ (R02549, EC 1.2.1.3). Catalysed by aldehyde dehydrogenase (NAD+): SJPD1_0185.
